One subsystem of Path2Models BMID000000141426, a genome-scale metabolic model of Shewanella denitrificans (strain OS217 / ATCC BAA-1090 / DSM 15013): 13 reactions and 22 genes.
The model assigns no subsystems; reactions are grouped by the KEGG pathway of their KEGG reaction, so a group may be only a fragment of its pathway. Arrows are two-way because the pipeline did not curate directions.

reaction | equation | compartment | EC | gene rule | PMID
O3-acetyl-L-serine:hydrogen-sulfide 2-amino-2-carboxyethyltransferase | acetate + L-cysteine zwitterion <-> O-acetyl-L-serine zwitterion + hydrogen sulfide | intracellular | 2.5.1.47, 2.5.1.49, 2.5.1.65, 4.2.99.8 | Sden_0590 or Sden_2013 or Sden_2520 or MetaCyc_GHKQ_2607_MONOMER | -
acetyl-CoA:L-serine O-acetyltransferase | CoA + O-acetyl-L-serine zwitterion <-> acetyl-CoA(4-) + L-serine | intracellular | 2.3.1.30 | Sden_1456 or MetaCyc_GHKQ_1513_MONOMER | -
O4-succinyl-L-homoserine:hydrogen sulfide S-(3-amino-3-carboxypropyl)transferase | O-succinyl-L-homoserinate(1-) + hydrogen sulfide <-> homocysteine zwitterion + succinate(2-) | intracellular | 2.5.1.-, 2.5.1.48, 4.2.99.9 | Sden_0615 | -
hydrogen-sulfide:NADP+ oxidoreductase | 3 H2O + 3 NADP(+) + hydrogen sulfide <-> 3 H(+) + 3 NADPH + HSO(3)(-) | intracellular | 1.8.1.2, 1.8.2.2 | Sden_0932 or Sden_0933 or MetaCyc_GHKQ_964_MONOMER or MetaCyc_GHKQ_965_MONOMER | -
adenosine 3',5'-bisphosphate,sulfite:oxidized-thioredoxin oxidoreductase (3'-phosphoadenosine-5'-phosphosulfate -forming) | H(+) + thioredoxin disulfide + adenosine 3',5'-bisphosphate + HSO(3)(-) <-> thioredoxin + 3'-phosphoadenosine-5'-phosphosulfate | intracellular | 1.8.4.8 | Sden_0934 or MetaCyc_GHKQ_964_MONOMER or MetaCyc_GHKQ_965_MONOMER or MetaCyc_GHKQ_966_MONOMER | -
ATP:adenylylsulfate 3'-phosphotransferase | H(+) + 3'-phosphoadenosine-5'-phosphosulfate + ADP <-> adenosine 5'-phosphosulfate + ATP | intracellular | 2.7.1.25 | Sden_0962 or Sden_0225 or Sden_2611 or MetaCyc_GHKQ_994_MONOMER | -
ATP:sulfate adenylyltransferase | H(+) + ATP + sulfate <-> diphosphate(3-) + adenosine 5'-phosphosulfate | intracellular | 2.7.7.4 | Sden_0959 or Sden_0960 or MetaCyc_GHKQ_991_MONOMER or MetaCyc_GHKQ_992_MONOMER | -
3'-Phospho-5'-adenylyl sulfate 3'-phosphohydrolase | H2O + 3'-phosphoadenosine-5'-phosphosulfate <-> adenosine 5'-phosphosulfate + phosphate | intracellular | 3.1.3.7 | Sden_0225 or Sden_2611 or Sden_0962 | -
ADP:sulfate adenylyltransferase | H(+) + sulfate + ADP <-> adenosine 5'-phosphosulfate + phosphate | intracellular | 2.7.7.5 | Sden_0959 or Sden_0960 | -
Adenylylsulfate sulfohydrolase | H2O + adenosine 5'-phosphosulfate <-> 2 H(+) + AMP + sulfate | intracellular | 3.6.2.1 | Sden_0959 or Sden_0960 | -
Hydrogen-sulfide:ferredoxin oxidoreductase | 8 H(+) + 3 reduced ferredoxin + HSO(3)(-) <-> 3 oxidized ferredoxin + 3 H2O + hydrogen sulfide | intracellular | 1.8.7.1 | Sden_0932 or Sden_0933 or MetaCyc_GHKQ_964_MONOMER or MetaCyc_GHKQ_965_MONOMER | -
hydrogen-sulfide:acceptor oxidoreductase | 3 H2O + hydrogen sulfide + an oxidized electron acceptor <-> 6 H(+) + AH2 + HSO(3)(-) | intracellular | 1.8.99.1 | Sden_0932 or Sden_0933 or MetaCyc_GHKQ_964_MONOMER or MetaCyc_GHKQ_965_MONOMER | -
Succinyl-CoA:L-homoserine O-succinyltransferase | CoA + O-succinyl-L-homoserinate(1-) <-> L-homoserine zwitterion + succinyl-CoA(5-) | intracellular | 2.3.1.46 | Sden_2588 | -

Subsystem: Sulfur metabolism